One subsystem of E. coli MG1655 (complicatedZ/CGP), a genome-scale metabolic model of an organism or community that the file does not name: 19 reactions and 17 genes.
The model file names no subsystems; reactions are grouped by the subsystem or pathway that their identifiers have in BiGG, VMH, KEGG or MetaCyc, so a group may be only a fragment of its pathway.

- Neu5Ac <-> Pyruvate + N-Acetyl-D-mannosamine in the cytosol. N-Acetylneuraminate pyruvate-lyase (N-acetyl-D-mannosamine-forming) (EC 2.7.1.59, 4.1.3.3, 4.2.1.66), encoded by JFOAJCFA_03393.
- ATP + N-Acetyl-D-mannosamine -> ADP + H+ + N-Acetylmannosamine 6-phosphate in the cytosol. ATP:N-acyl-D-mannosamine 6-phosphotransferase (EC 2.7.1.60), encoded by JFOAJCFA_03390.
- N-Acetyl-D-glucosamine 6-phosphate <-> N-Acetylmannosamine 6-phosphate in the cytosol. N-Acetyl-D-glucosamine 6-phosphate 2-epimerase (EC 5.1.3.9), encoded by JFOAJCFA_03391.
- H2O + MurNAc 6-phosphate <-> H+ + D-Lactate + N-Acetyl-D-glucosamine 6-phosphate in the cytosol. N-acetylmuramate 6-phosphate hydro-lyase (N-acetyl-D-glucosamine 6-phosphate forming) (EC 4.2.1.126), encoded by JFOAJCFA_02564.
- H2O + N-Acetyl-D-glucosamine 6-phosphate <-> Acetate + D-Glucosamine phosphate in the cytosol. N-Acetyl-D-glucosamine-6-phosphate amidohydrolase (EC 3.5.1.25), encoded by JFOAJCFA_03296 or JFOAJCFA_00724.
- H2O + D-Glucosamine phosphate -> NH3 + D-fructose-6-phosphate in the cytosol. D-glucosamine-6-phosphate aminohydrolase (ketol isomerizing) (EC 3.5.99.6), encoded by JFOAJCFA_00725.
- D-Glucosamine1-phosphate <-> D-Glucosamine phosphate in the cytosol. D-Glucosamine 1-phosphate 1,6-phosphomutase (EC 5.4.2.10), encoded by JFOAJCFA_03341.
- NADP + UDP-MurNAc <-> NADPH + H+ + UDP-N-acetylglucosamine enolpyruvate in the cytosol. UDP-N-acetylmuramate:NADP+ oxidoreductase (EC 1.1.1.158, 1.3.1.98), encoded by JFOAJCFA_04184.
- H2O + Chitobiose -> 2 N-Acetyl-D-glucosamine in the cytosol. chitobiose N-acetylglucosaminohydrolase (EC 3.2.1.52), encoded by JFOAJCFA_01173.
- ATP + N-Acetyl-D-glucosamine -> ADP + H+ + N-Acetyl-D-glucosamine 6-phosphate in the cytosol. ATP:N-acetyl-D-glucosamine 6-phosphotransferase (EC 2.7.1.59), encoded by JFOAJCFA_01185.
- NAD + UDPglucuronate -> NADH + CO2 + UDP-L-Ara4O in the cytosol. rxn07473 (EC 1.1.1.305), encoded by JFOAJCFA_02388.
- L-Glutamate + UDP-L-Ara4O <-> 2-Oxoglutarate + UDP-L-Ara4N in the cytosol. rxn07474 (EC 2.6.1.87, 2.6.1.92), encoded by JFOAJCFA_02386.
- 10-Formyltetrahydrofolate + UDP-L-Ara4N <-> H+ + Tetrahydrofolate + UDP-L-Ara4FN in the cytosol. rxn07475 (EC 2.1.2.13), encoded by JFOAJCFA_02388.
- Acetyl-CoA + D-Glucosamine1-phosphate -> CoA + H+ + N-Acetyl-D-glucosamine1-phosphate in the cytosol. Acetyl-CoA:D-glucosamine-1-phosphate N-acetyltransferase (EC 2.3.1.157), encoded by JFOAJCFA_03923 and JFOAJCFA_03923.
- UTP + N-Acetyl-D-glucosamine1-phosphate -> PPi + UDP-N-acetylglucosamine in the cytosol. UTP:N-acetyl-alpha-D-glucosamine-1-phosphate uridylyltransferase (EC 2.7.7.23), encoded by JFOAJCFA_03923 and JFOAJCFA_03923.
- H2O + UDP-N-acetylglucosamine -> UDP + N-Acetyl-D-mannosamine in the cytosol. UDP-N-acetyl-D-glucosamine 2-epimerase (EC 3.2.1.183, 5.1.3.14), encoded by JFOAJCFA_03978.
- UDP-N-acetylglucosamine <-> UDP-N-acetyl-D-mannosamine in the cytosol. UDP-N-acetyl-D-glucosamine 2-epimerase (EC 5.1.3.14), encoded by JFOAJCFA_03978.
- H2O + 2 NAD + UDP-N-acetyl-D-mannosamine <-> 2 NADH + 3 H+ + UDP-N-acetyl-D-mannosaminouronate in the cytosol. UDP-N-acetyl-D-mannosamine:NAD+ 1-oxidoreductase (EC 1.1.1.-, 1.1.1.336), encoded by JFOAJCFA_03979.
- UDP-N-acetylglucosamine + Phosphoenolpyruvate -> Phosphate + UDP-N-acetylglucosamine enolpyruvate in the cytosol. Phosphoenolpyruvate:UDP-N-acetyl-D-glucosamine 1-carboxyvinyl-transferase (EC 2.5.1.7), encoded by JFOAJCFA_03355.

Subsystem: Amino sugar and nucleotide sugar metabolism